Cardiolipin Biosynthesis CL(11:0/15:0/a-17:0/a-25:0) (SMP0184499, PW186191)

Organism: Homo sapiens
Category: Metabolite Pathway / Metabolic

Reactions among these elements
1. Dihydroxyacetone phosphate + NADH => Glycerol 3-phosphate + NAD; catalysed by Glycerol-3-phosphate dehydrogenase [NAD(+)], cytoplasmic (GPD1)

Proteins
Glycerol-3-phosphate dehydrogenase [NAD(+)], cytoplasmic (GPD1, P21695); 1-Acyl-sn-glycerol-3-phosphate acyltransferase epsilon (AGPAT5, Q9NUQ2); Phosphatidate cytidylyltransferase 2 (CDS2, O95674); CDP-diacylglycerol--glycerol-3-phosphate 3-phosphatidyltransferase, mitochondrial (PGS1, Q32NB8); Phosphatidylglycerophosphatase and protein-tyrosine phosphatase 1 (PTPMT1, Q8WUK0); Cardiolipin synthase (CRLS1, Q9UJA2); Glycerol-3-phosphate acyltransferase

Genes in the diagram
GPAM

Metabolites
CDP-DG(a-17:0/a-25:0); Coenzyme A; Cytidine monophosphate; Cytidine triphosphate; Dihydroxyacetone phosphate; Glycerol 3-phosphate; Hydrogen Ion; NAD; NADH; Pentadecanoyl-CoA; PG(16:0/16:0); Phosphate; Pyrophosphate; Undecanoyl-CoA; Water

Summary
Cardiolipin (CL) is an important component of the inner mitochondrial membrane where it constitutes about 20% of the total lipid composition. It is essential for the optimal function of numerous enzymes that are involved in mitochondrial energy metabolism (Wikipedia). Cardiolipin biosynthesis occurs mainly in the mitochondria, but there also exists an alternative synthesis route for CDP-diacylglycerol that takes place in the endoplasmic reticulum. This second route may supplement this pathway. All membrane-localized enzymes are coloured dark green in the image. First, dihydroxyacetone phosphate (or glycerone phosphate) from glycolysis is used by the cytosolic enzyme glycerol-3-phosphate dehydrogenase [NAD(+)] to synthesize sn-glycerol 3-phosphate. Second, the mitochondrial outer membrane enzyme glycerol-3-phosphate acyltransferase esterifies an acyl-group to the sn-1 position of sn-glycerol 3-phosphate to form 1-acyl-sn-glycerol 3-phosphate (lysophosphatidic acid or LPA). Third, the enzyme 1-acyl-sn-glycerol-3-phosphate acyltransferase converts LPA into phosphatidic acid (PA or 1,2-diacyl-sn-glycerol 3-phosphate) by esterifying an acyl-group to the sn-2 position of the glycerol backbone. PA is then transferred to the inner mitochondrial membrane to continue cardiolipin synthesis. Fourth, magnesium-dependent phosphatidate cytidylyltransferase catalyzes the conversion of PA into CDP-diacylglycerol. Fifth, CDP-diacylglycerol--glycerol-3-phosphate 3-phosphatidyltransferase synthesizes phosphatidylglycerophosphate (PGP). Sixth, phosphatidylglycerophosphatase and protein-tyrosine phosphatase dephosphorylates PGP to form phosphatidylglycerol (PG). Last, cardiolipin synthase catalyzes the synthesis of cardiolipin by transferring a phosphatidyl group from a second CDP-diacylglycerol to PG. It requires a divalent metal cation cofactor.

References
PMID 16678169, PMID 21173190, PMID 22409430, PMID 16460752, PMID 24549054, PMID 7772607, PMID 14702039, PMID 17974005